D-Glutamine and D-glutamate metabolism in Gardnerella vaginalis AMD
Subsystem of 682147.3 (emmamglass/bacterialvaginosis_interactions), a genome-scale metabolic model of Gardnerella vaginalis AMD. It holds 3 reactions and 3 genes.
The model file names no subsystems; reactions are grouped by the subsystem or pathway that their identifiers have in BiGG, VMH, KEGG or MetaCyc, so a group may be only a fragment of its pathway.
Identifiers like gva:HMPREF0424_0440 are KEGG genes, often of other species, which seem to stand in for this genome's matching genes.

1. Glutamate Racemase, EC 5.1.1.3
   L-Glutamate <=> D-Glutamate  (cytosol)
   Genes: gva:HMPREF0424_0440

2. UDP-N-acetylmuramoyl-L-alanine:D-glutamate ligase(ADP-forming), EC 6.3.2.9
   UDP-N-acetylmuramoyl-L-alanine + ATP + D-Glutamate => UDP-N-acetylmuramoyl-L-alanyl-D-glutamate + ADP + Phosphate + H+  (cytosol)
   Genes: gva:HMPREF0424_1103

3. UDP-N-acetylmuramate:L-alanine ligase (ADP-forming), EC 6.3.2.8
   ATP + L-Alanine + UDP-MurNAc => UDP-N-acetylmuramoyl-L-alanine + ADP + Phosphate + H+  (cytosol)
   Genes: gva:HMPREF0424_1100